RA1 (SystemsBioinformatics/pub-data): Inositol phosphate metabolism
Organism: Pseudomonas putida KT2440
3 reactions and 3 genes.

reaction | equation | compartment | EC | gene rule | PMID
R01185: 1D-myo-inositol 1-phosphate phosphohydrolase | H2O + Inositol 1-phosphate -> Orthophosphate + myo-Inositol | system | 3.1.3.25 | PP_0838 or PP_3157 | -
R01186: 1D-myo-inositol 4-phosphate phosphohydrolase | H2O + myo-Inositol 4-phosphate <-> Orthophosphate + myo-Inositol | system | 3.1.3.25 | PP_0838 or PP_3157 | -
R09951: 1D-chiro-inositol:NAD+ oxidoreductase | NAD+ + 1D-chiro-Inositol <-> NADH + H+ + 1-Keto-D-chiro-inositol | system | 1.1.1.369 | PP_2602 | -